# Cardiolipin Biosynthesis CL(18:4(6Z,9Z,12Z,15Z)/22:6(4Z,7Z,10Z,13Z,16Z,19Z)/22:6(4Z,7Z,10Z,13Z,16Z,19Z)/18:0) (SMP0343209)

Organism: Mus musculus
Category: Metabolite Pathway / Metabolic

## Description
Cardiolipin (CL) is an important component of the inner mitochondrial membrane where it constitutes about 20% of the total lipid composition. It is essential for the optimal function of numerous enzymes that are involved in mitochondrial energy metabolism (Wikipedia). Cardiolipin biosynthesis occurs mainly in the mitochondria, but there also exists an alternative synthesis route for CDP-diacylglycerol that takes place in the endoplasmic reticulum. This second route may supplement this pathway. All membrane-localized enzymes are coloured dark green in the image. First, dihydroxyacetone phosphate (or glycerone phosphate) from glycolysis is used by the cytosolic enzyme glycerol-3-phosphate dehydrogenase [NAD(+)] to synthesize sn-glycerol 3-phosphate. Second, the mitochondrial outer membrane enzyme glycerol-3-phosphate acyltransferase esterifies an acyl-group to the sn-1 position of sn-glycerol 3-phosphate to form 1-acyl-sn-glycerol 3-phosphate (lysophosphatidic acid or LPA). Third, the enzyme 1-acyl-sn-glycerol-3-phosphate acyltransferase converts LPA into phosphatidic acid (PA or 1,2-diacyl-sn-glycerol 3-phosphate) by esterifying an acyl-group to the sn-2 position of the glycerol backbone. PA is then transferred to the inner mitochondrial membrane to continue cardiolipin synthesis. Fourth, magnesium-dependent phosphatidate cytidylyltransferase catalyzes the conversion of PA into CDP-diacylglycerol. Fifth, CDP-diacylglycerol--glycerol-3-phosphate 3-phosphatidyltransferase synthesizes phosphatidylglycerophosphate (PGP). Sixth, phosphatidylglycerophosphatase and protein-tyrosine phosphatase dephosphorylates PGP to form phosphatidylglycerol (PG). Last, cardiolipin synthase catalyzes the synthesis of cardiolipin by transferring a phosphatidyl group from a second CDP-diacylglycerol to PG. It requires a divalent metal cation cofactor.

## References
PMID 3027100, PMID 3755721, PMID 3015943, PMID 1721057, PMID 16682971, PMID 16141072